A KEGG organism pathway
Organism: Pseudomonas sp. NC02 (Prokaryotes > Bacteria > other Gammaproteobacteria > Pseudomonas)
The steps and any description are KEGG's general ones. This genome's genes are matched to them by orthology.
Only part of this genome's gene assignments is listed here.

Genes:
* flgA (C0058_24425): flagellar basal body P-ring formation protein FlgA [K02386]
* flgC (C0058_24405): flagellar basal-body rod protein FlgC [K02388]
* flgF (C0058_23765): flagellar basal-body rod protein FlgF [K02391]
* flgG (C0058_23760): flagellar basal-body rod protein FlgG [K02392]
* C0058_23745: peptidoglycan hydrolase FlgJ [K02395]
* C0058_23740: flagellar hook-associated protein FlgK [K02396]
* flgL (C0058_23735): flagellar hook-associated protein 3 FlgL [K02397]
* flgM (C0058_24430): negative regulator of flagellin synthesis FlgM [K02398]
* flhA (C0058_23585): flagellar biosynthesis protein FlhA [K02400]
* flhB (C0058_23595): flagellar biosynthesis protein FlhB [K02401]
* fliA (C0058_23570): RNA polymerase sigma factor FliA [K02405]
* C0058_23715: flagellar cap protein FliD [K02407]
* C0058_23680: flagellar basal body M-ring protein FliF [K02409]
* C0058_23670: flagellar assembly protein FliH [K02411]
* fliI (C0058_23665): (GenBank) flagellar protein export ATPase FliI [K02412; EC 7.4.2.8]
* C0058_23625: flagellar motor switch protein FliM [K02416]
* fliN (C0058_23620): flagellar motor switch protein FliN [K02417]
* fliO (C0058_23615): flagellar protein FliO/FliZ [K02418]
* fliP (C0058_23610): flagellar biosynthesis protein FliP [K02419]
* fliQ (C0058_23605): flagellar biosynthesis protein FliQ [K02420]
* C0058_23600: flagellar type III secretion system protein FliR [K02421]
* motA (C0058_02545): chemotaxis protein MotA [K02556]
* motC (C0058_23545): chemotaxis protein MotA [K02556]
* C0058_23700: sigma-54-dependent Fis family transcriptional regulator [K10941]

The pathway described above: Flagellar assembly - Pseudomonas sp. NC02
KEGG pathway psnc02040
Class: Cellular Processes > Cell motility
